Transport, ABC system in an organism or community that the file does not name
Subsystem of SRR9219900.asm1 (Gibbons-Lab/2021_microbiome_course_data), a genome-scale metabolic model of an organism or community that the file does not name. It holds 23 reactions and 27 genes.
The model file names no subsystems; reactions are grouped by the subsystem or pathway that their identifiers have in BiGG, VMH, KEGG or MetaCyc, so a group may be only a fragment of its pathway.

reaction | equation | compartment | EC | gene rule | PMID
GABA transport via ABC system  periplasm | 4-Aminobutanoate [periplasm] + ATP [cytosol] + H2O [cytosol] → 4-Aminobutanoate [cytosol] + ADP [cytosol] + H+ [cytosol] + Phosphate [cytosol] | several | - | k141_12_114 and k141_57_18 and k141_94_4 | -
L Alaninylglutamate  LalaLglu  transport via ABC system  periplasm | L-alanine-L-glutamate [periplasm] + ATP [cytosol] + H2O [cytosol] → L-alanine-L-glutamate [cytosol] + ADP [cytosol] + H+ [cytosol] + Phosphate [cytosol] | several | - | k141_194_52 and k141_194_53 and k141_194_54 and k141_194_55 and k141_194_56 | -
L Alaninylhistidine  Ala His  transport via ABC system  periplasm | L alaninylhistidine [periplasm] + ATP [cytosol] + H2O [cytosol] → ADP [cytosol] + L alaninylhistidine [cytosol] + H+ [cytosol] + Phosphate [cytosol] | several | - | k141_194_52 and k141_194_53 and k141_194_54 and k141_194_55 and k141_194_56 | -
L Alaninylleucine  Ala Leu  transport via ABC system  periplasm | L alaninylleucine [periplasm] + ATP [cytosol] + H2O [cytosol] → ADP [cytosol] + L alaninylleucine [cytosol] + H+ [cytosol] + Phosphate [cytosol] | several | - | k141_194_52 and k141_194_53 and k141_194_54 and k141_194_55 and k141_194_56 | -
L Alaninylthreonine  Ala thr  transport via ABC system  periplasm | L alaninylthreonine [periplasm] + ATP [cytosol] + H2O [cytosol] → ADP [cytosol] + L alaninylthreonine [cytosol] + H+ [cytosol] + Phosphate [cytosol] | several | - | k141_194_52 and k141_194_53 and k141_194_54 and k141_194_55 and k141_194_56 | -
L Alaninyltryptophan  Ala Trp  transport via ABC system  periplasm | L alaninyltryptophan [periplasm] + ATP [cytosol] + H2O [cytosol] → ADP [cytosol] + L alaninyltryptophan [cytosol] + H+ [cytosol] + Phosphate [cytosol] | several | - | k141_194_52 and k141_194_53 and k141_194_54 and k141_194_55 and k141_194_56 | -
Carnosine transport via ABC system  periplasm | ATP [cytosol] + L-Carnosine [periplasm] + H2O [cytosol] → ADP [cytosol] + L-Carnosine [cytosol] + H+ [cytosol] + Phosphate [cytosol] | several | - | k141_194_52 and k141_194_53 and k141_194_54 and k141_194_55 and k141_194_56 | -
D Ornithine transport via ABC system  periplasm | ATP [cytosol] + H2O [cytosol] + D-Ornithine [periplasm] → ADP [cytosol] + H+ [cytosol] + D-Ornithine [cytosol] + Phosphate [cytosol] | several | - | k141_44_37 and k141_44_38 and k141_44_39 and k141_57_23 | -
D valine transport via ABC system  periplasm | ATP [cytosol] + H2O [cytosol] + D Valine [periplasm] → ADP [cytosol] + H+ [cytosol] + Phosphate [cytosol] + D Valine [cytosol] | several | - | k141_14_25 and k141_14_26 and k141_14_27 and k141_14_28 and k141_14_31 | -
L Glycinylglutamine  Gly Gln  transport via ABC system  periplasm | ATP [cytosol] + L glycinylglutamine [periplasm] + H2O [cytosol] → ADP [cytosol] + L glycinylglutamine [cytosol] + H+ [cytosol] + Phosphate [cytosol] | several | - | k141_194_52 and k141_194_53 and k141_194_54 and k141_194_55 and k141_194_56 | -
L Glycinylglutamate  Gly Glu  transport via ABC system  periplasm | ATP [cytosol] + L glycinylglutamate [periplasm] + H2O [cytosol] → ADP [cytosol] + L glycinylglutamate [cytosol] + H+ [cytosol] + Phosphate [cytosol] | several | - | k141_194_52 and k141_194_53 and k141_194_54 and k141_194_55 and k141_194_56 | -
L Glycinilglycine  Gly Gly  transport via ABC system  periplasm | ATP [cytosol] + Glycylglycine [periplasm] + H2O [cytosol] → ADP [cytosol] + Glycylglycine [cytosol] + H+ [cytosol] + Phosphate [cytosol] | several | - | k141_194_52 and k141_194_53 and k141_194_54 and k141_194_55 and k141_194_56 | -
L Glycinylmethionine  Gly Met  transport via ABC system  periplasm | ATP [cytosol] + L Glycinylmethionine [periplasm] + H2O [cytosol] → ADP [cytosol] + L Glycinylmethionine [cytosol] + H+ [cytosol] + Phosphate [cytosol] | several | - | k141_194_52 and k141_194_53 and k141_194_54 and k141_194_55 and k141_194_56 | -
L Glycinilphenylalanin  Gly Phe  transport via ABC system  periplasm | ATP [cytosol] + Glycylphenylalanine [periplasm] + H2O [cytosol] → ADP [cytosol] + Glycylphenylalanine [cytosol] + H+ [cytosol] + Phosphate [cytosol] | several | - | k141_194_52 and k141_194_53 and k141_194_54 and k141_194_55 and k141_194_56 | -
L Glycinylserine  Gly Ser  transport via ABC system  periplasm | ATP [cytosol] + L glycinylserine [periplasm] + H2O [cytosol] → ADP [cytosol] + L glycinylserine [cytosol] + H+ [cytosol] + Phosphate [cytosol] | several | - | k141_194_52 and k141_194_53 and k141_194_54 and k141_194_55 and k141_194_56 | -
L Histidinylglycine  His Gly  transport via ABC system  periplasm | ATP [cytosol] + H2O [cytosol] + L histidinylglycine [periplasm] → ADP [cytosol] + H+ [cytosol] + L histidinylglycine [cytosol] + Phosphate [cytosol] | several | - | k141_194_52 and k141_194_53 and k141_194_54 and k141_194_55 and k141_194_56 | -
L Histidinylhistidine  His His  transport via ABC system  periplasm | ATP [cytosol] + H2O [cytosol] + L histidinylhistidine [periplasm] → ADP [cytosol] + H+ [cytosol] + L histidinylhistidine [cytosol] + Phosphate [cytosol] | several | - | k141_194_52 and k141_194_53 and k141_194_54 and k141_194_55 and k141_194_56 | -
L leucylleucine  leuleu  transport via ABC system  periplasm | ATP [cytosol] + H2O [cytosol] + Leucylleucine [periplasm] → ADP [cytosol] + H+ [cytosol] + Leucylleucine [cytosol] + Phosphate [cytosol] | several | - | k141_194_52 and k141_194_53 and k141_194_54 and k141_194_55 and k141_194_56 | -
Phenylacetaldehyde transport via ABC system  periplasm | ATP [cytosol] + H2O [cytosol] + Phenylacetaldehyde [periplasm] → ADP [cytosol] + H+ [cytosol] + Phenylacetaldehyde [cytosol] + Phosphate [cytosol] | several | - | k141_13_6 | -
Phenyl ethylamine transport via ABC system  periplasm | ATP [cytosol] + H2O [cytosol] + Phenethylamine [periplasm] → ADP [cytosol] + H+ [cytosol] + Phenethylamine [cytosol] + Phosphate [cytosol] | several | - | k141_13_6 | -
Siroheme transport via ABC system  periplasm to cytosol | ATP [cytosol] + H2O [cytosol] + Siroheme [periplasm] → ADP [cytosol] + H+ [cytosol] + Phosphate [cytosol] + Siroheme [cytosol] | several | - | k141_91_2 and k141_95_38 and k141_95_40 | -
Urea transport via ABC system (periplasm) | ATP [cytosol] + H2O [cytosol] + Urea [periplasm] → ADP [cytosol] + H+ [cytosol] + Phosphate [cytosol] + Urea [cytosol] | several | - | k141_14_25 and k141_14_26 and k141_14_28 | -
Pentanesulfonate transport via ABC system  periplasm | ATP [cytosol] + H2O [cytosol] + Pentanesulfonate [periplasm] → ADP [cytosol] + H+ [cytosol] + Pentanesulfonate [cytosol] + Phosphate [cytosol] | several | - | (k141_13_25 and k141_13_26 and k141_13_28) or (k141_84_5 and k141_84_6 and k141_84_8) | -